Purine catabolism in Streptococcus pneumoniae PCS8203
Subsystem of AGORA2 Streptococcus pneumoniae PCS8203, a genome-scale metabolic model of Streptococcus pneumoniae PCS8203, version 2.01. It holds 7 reactions and 6 genes.

reaction | equation | compartment | EC | gene rule | PMID
5aizc decarboxylase | 5-amino-1-(5-phospho-D-ribosyl)imidazole-4-carboxylate + H+ -> 5-amino-1-(5-phospho-D-ribosyl)imidazole + CO2 | cytosol | 4.1.1.21 | (Streptococcus_pneumoniae_PCS8203__.RAST.CDS.157 and Streptococcus_pneumoniae_PCS8203__.RAST.CDS.158) or Streptococcus_pneumoniae_PCS8203__.RAST.CDS.158 or Streptococcus_pneumoniae_PCS8203__.RAST.CDS.157 | -
Purine-Nucleoside Phosphorylase (Deoxyadenosine) | 2-deoxyadenosine + phosphate <-> 2-Deoxy-D-ribose 1-phosphate + Adenine | cytosol | 2.4.2.1 | Streptococcus_pneumoniae_PCS8203__.RAST.CDS.601 or Streptococcus_pneumoniae_PCS8203__.RAST.CDS.605 | -
Purine-Nucleoside Phosphorylase (Deoxyguanosine) | Deoxyguanosine + phosphate <-> 2-Deoxy-D-ribose 1-phosphate + Guanine | cytosol | 2.4.2.1, 2.4.2.4 | Streptococcus_pneumoniae_PCS8203__.RAST.CDS.601 or Streptococcus_pneumoniae_PCS8203__.RAST.CDS.605 | -
Purine-Nucleoside Phosphorylase (Deoxyinosine) | Deoxyinosine + phosphate <-> 2-Deoxy-D-ribose 1-phosphate + Hypoxanthine | cytosol | 2.4.2.1, 2.4.2.4 | Streptococcus_pneumoniae_PCS8203__.RAST.CDS.601 or Streptococcus_pneumoniae_PCS8203__.RAST.CDS.605 | -
Purine-Nucleoside Phosphorylase (Inosine) | Inosine + phosphate <-> Hypoxanthine + alpha-D-Ribose 1-phosphate | cytosol | 2.4.2.1, 2.4.2.15 | Streptococcus_pneumoniae_PCS8203__.RAST.CDS.601 or Streptococcus_pneumoniae_PCS8203__.RAST.CDS.605 | -
Purine-Nucleoside Phosphorylase (Guanosine) | Guanosine + phosphate <-> Guanine + alpha-D-Ribose 1-phosphate | cytosol | 2.4.2.1, 2.4.2.15 | Streptococcus_pneumoniae_PCS8203__.RAST.CDS.601 or Streptococcus_pneumoniae_PCS8203__.RAST.CDS.605 | -
xanthine phosphoribosyltransferase | 5-Phospho-alpha-D-ribose 1-diphosphate + Xanthine -> Diphosphate + Xanthosine 5-phosphate | cytosol | 2.4.2.22, 2.4.2.8 | Streptococcus_pneumoniae_PCS8203__.RAST.CDS.2192 or Streptococcus_pneumoniae_PCS8203__.RAST.CDS.777 | -

Genes: Streptococcus_pneumoniae_PCS8203__.RAST.CDS.157, Streptococcus_pneumoniae_PCS8203__.RAST.CDS.158, Streptococcus_pneumoniae_PCS8203__.RAST.CDS.601, Streptococcus_pneumoniae_PCS8203__.RAST.CDS.605, Streptococcus_pneumoniae_PCS8203__.RAST.CDS.2192, Streptococcus_pneumoniae_PCS8203__.RAST.CDS.777